Transport, periplasmatic in Escherichia coli 101 1 (part 3 of 5)
Subsystem of AGORA2 Escherichia coli 101 1, a genome-scale metabolic model of Escherichia coli 101 1, version 2.01. It holds 1129 reactions.

444. Glucuronate transport in via proton symport Dihydroxyvoriconazole Glucuronide, periplasmatic
   Dihydroxyvoriconazole Glucuronide [periplasm] + proton [periplasm] → Dihydroxyvoriconazole Glucuronide [cytosol] + proton [cytosol]

445. beta-glucuronidase reaction product export Dihydroxyvoriconazole, periplasmatic
   Dihydroxyvoriconazole [cytosol] → Dihydroxyvoriconazole [periplasm]

446. Dihydroxyvoriconazole diffusion extracellular to periplasm
   Dihydroxyvoriconazole [extracellular space] ⇌ Dihydroxyvoriconazole [periplasm]

447. 2-deoxy-D-ribose diffusion extracellular to periplasm
   2-deoxy-D-ribose [extracellular space] ⇌ 2-deoxy-D-ribose [periplasm]

448. Deoxyribose transport via ABC system, periplasmatic
   ATP [cytosol] + 2-deoxy-D-ribose [periplasm] + Water [cytosol] → ADP [cytosol] + 2-deoxy-D-ribose [cytosol] + proton [cytosol] + hydrogenphosphate [cytosol]

449. Deoxyuridine diffusion extracellular to periplasm
   Deoxyuridine [extracellular space] ⇌ Deoxyuridine [periplasm]

450. deoxyuridine transport in via proton symport, periplasmatic
   Deoxyuridine [periplasm] + proton [periplasm] → Deoxyuridine [cytosol] + proton [cytosol]

451. Dextrorphan O-Glucuronide diffusion extracellular to periplasm
   Dextrorphan O-Glucuronide [extracellular space] ⇌ Dextrorphan O-Glucuronide [periplasm]

452. Glucuronate transport in via proton symport Dextrorphan O-Glucuronide, periplasmatic
   Dextrorphan O-Glucuronide [periplasm] + proton [periplasm] → Dextrorphan O-Glucuronide [cytosol] + proton [cytosol]

453. beta-glucuronidase reaction product export Dextrorphan, periplasmatic
   Dextrorphan [cytosol] → Dextrorphan [periplasm]

454. Dextrorphan diffusion extracellular to periplasm
   Dextrorphan [extracellular space] ⇌ Dextrorphan [periplasm]

455. Efavirenz Glucuronide diffusion extracellular to periplasm
   Efavirenz Glucuronide [extracellular space] ⇌ Efavirenz Glucuronide [periplasm]

456. Glucuronate transport in via proton symport Efavirenz Glucuronide, periplasmatic
   Efavirenz Glucuronide [periplasm] + proton [periplasm] → Efavirenz Glucuronide [cytosol] + proton [cytosol]

457. beta-glucuronidase reaction product export Efavirenz, periplasmatic
   Efavirenz [cytosol] → Efavirenz [periplasm]

458. Efavirenz diffusion extracellular to periplasm
   Efavirenz [extracellular space] ⇌ Efavirenz [periplasm]

459. Eltrombopag Glucuronide (M2) diffusion extracellular to periplasm
   Eltrombopag Glucuronide (M2) [extracellular space] ⇌ Eltrombopag Glucuronide (M2) [periplasm]

460. Glucuronate transport in via proton symport Eltrombopag Glucuronide (M2), periplasmatic
   Eltrombopag Glucuronide (M2) [periplasm] + proton [periplasm] → Eltrombopag Glucuronide (M2) [cytosol] + proton [cytosol]

461. Eltrombopag M3 (Glucuronide Conjugate) diffusion extracellular to periplasm
   Eltrombopag M3 (Glucuronide Conjugate) [extracellular space] ⇌ Eltrombopag M3 (Glucuronide Conjugate) [periplasm]

462. Glucuronate transport in via proton symport Eltrombopag M3 (Glucuronide Conjugate), periplasmatic
   Eltrombopag M3 (Glucuronide Conjugate) [periplasm] + proton [periplasm] → Eltrombopag M3 (Glucuronide Conjugate) [cytosol] + proton [cytosol]

463. Eltrombopag M4 (Glucuronide Conjugate) diffusion extracellular to periplasm
   Eltrombopag M4 (Glucuronide Conjugate) [extracellular space] ⇌ Eltrombopag M4 (Glucuronide Conjugate) [periplasm]

464. Glucuronate transport in via proton symport Eltrombopag M4 (Glucuronide Conjugate), periplasmatic
   Eltrombopag M4 (Glucuronide Conjugate) [periplasm] + proton [periplasm] → Eltrombopag M4 (Glucuronide Conjugate) [cytosol] + proton [cytosol]

465. beta-glucuronidase reaction product export Eltrombopag, periplasmatic
   Eltrombopag [cytosol] → Eltrombopag [periplasm]

466. Eltrombopag diffusion extracellular to periplasm
   Eltrombopag [extracellular space] ⇌ Eltrombopag [periplasm]

467. 17beta-estradiol 3-glucosiduronic acid diffusion extracellular to periplasm
   17beta-estradiol 3-glucosiduronic acid [extracellular space] ⇌ 17beta-estradiol 3-glucosiduronic acid [periplasm]

468. Glucuronate transport in via proton symport estradiol-17-glucuronide, periplasmatic
   17beta-estradiol 3-glucosiduronic acid [periplasm] + proton [periplasm] → 17beta-estradiol 3-glucosiduronic acid [cytosol] + proton [cytosol]

469. beta-glucuronidase reaction product export estradiol, periplasmatic
   Estradiol c [cytosol] → Estradiol c [periplasm]

470. estradiol diffusion extracellular to periplasm
   Estradiol c [extracellular space] ⇌ Estradiol c [periplasm]

471. 16-Glucuronide-estriol diffusion extracellular to periplasm
   16-Glucuronide-estriol [extracellular space] ⇌ 16-Glucuronide-estriol [periplasm]

472. Glucuronate transport in via proton symport estriol-16-glucuronide, periplasmatic
   16-Glucuronide-estriol [periplasm] + proton [periplasm] → 16-Glucuronide-estriol [cytosol] + proton [cytosol]

473. beta-glucuronidase reaction product export estriol, periplasmatic
   Estriol c [cytosol] → Estriol c [periplasm]

474. estriol diffusion extracellular to periplasm
   Estriol c [extracellular space] ⇌ Estriol c [periplasm]

475. estrone 3-glucosiduronic acid diffusion extracellular to periplasm
   estrone 3-glucosiduronic acid [extracellular space] ⇌ estrone 3-glucosiduronic acid [periplasm]

476. Glucuronate transport in via proton symport Estrone-3-glucuronide, periplasmatic
   estrone 3-glucosiduronic acid [periplasm] + proton [periplasm] → estrone 3-glucosiduronic acid [cytosol] + proton [cytosol]

477. estrone diffusion extracellular to periplasm
   Estrone cytosol [extracellular space] ⇌ Estrone cytosol [periplasm]

478. beta-glucuronidase reaction product export estrone, periplasmatic
   Estrone cytosol [cytosol] → Estrone cytosol [periplasm]

479. etha[c] diffusion extracellular to periplasm
   Ethanolamine [extracellular space] ⇌ Ethanolamine [periplasm]

480. Ethanolamine transport in via proton symport, periplasmatic
   Ethanolamine [periplasm] + proton [periplasm] → Ethanolamine [cytosol] + proton [cytosol]

481. ethanesulfonate diffusion extracellular to periplasm
   ethanesulfonate [extracellular space] ⇌ ethanesulfonate [periplasm]

482. ethanesulfonate transport via ABC system, periplasmatic
   ATP [cytosol] + ethanesulfonate [periplasm] + Water [cytosol] → ADP [cytosol] + ethanesulfonate [cytosol] + proton [cytosol] + hydrogenphosphate [cytosol]

483. ethanol diffusion extracellular to periplasm
   Ethanol [extracellular space] ⇌ Ethanol [periplasm]

484. ethanol reversible transport via proton symport, periplasmatic
   Ethanol [periplasm] + proton [periplasm] ⇌ Ethanol [cytosol] + proton [cytosol]

485. Ezetimibe Glucuronide diffusion extracellular to periplasm
   Ezetimibe Glucuronide [extracellular space] ⇌ Ezetimibe Glucuronide [periplasm]

486. Glucuronate transport in via proton symport Ezetimibe Glucuronide, periplasmatic
   Ezetimibe Glucuronide [periplasm] + proton [periplasm] → Ezetimibe Glucuronide [cytosol] + proton [cytosol]

487. beta-glucuronidase reaction product export Ezetimibe, periplasmatic
   Ezetimibe [cytosol] → Ezetimibe [periplasm]

488. Ezetimibe diffusion extracellular to periplasm
   Ezetimibe [extracellular space] ⇌ Ezetimibe [periplasm]

489. formaldehyde diffusion extracellular to periplasm
   formaldehyde [extracellular space] ⇌ formaldehyde [periplasm]

490. Free Diffusion, periplasmatic
   formaldehyde [periplasm] ⇌ formaldehyde [cytosol]

491. 5-Fluorocytosine diffusion extracellular to periplasm
   5-Fluorocytosine [extracellular space] ⇌ 5-Fluorocytosine [periplasm]

492. 5-fluorocytosine transport via Faciliated Diffusion, periplasmatic
   5-Fluorocytosine [periplasm] ⇌ 5-Fluorocytosine [cytosol]

493. Fe2+ diffusion extracellular to periplasm
   Fe2+ [extracellular space] ⇌ Fe2+ [periplasm]

494. iron (II) transport via ABC system, periplasmatic
   ATP [cytosol] + Fe2+ [periplasm] + Water [cytosol] → ADP [cytosol] + Fe2+ [cytosol] + proton [cytosol] + hydrogenphosphate [cytosol]

495. Fe3+ diffusion extracellular to periplasm
   Fe3+ [extracellular space] ⇌ Fe3+ [periplasm]

496. iron (III) transport via ABC system, periplasmatic, EC 3.6.3.30
   ATP [cytosol] + Fe3+ [periplasm] + Water [cytosol] → ADP [cytosol] + Fe3+ [cytosol] + proton [cytosol] + hydrogenphosphate [cytosol]

497. iron III transport, periplasmatic
   Fe3+ [periplasm] → Fe3+ [cytosol]

498. Ferrichrome diffusion extracellular to periplasm
   Ferrichrome [extracellular space] ⇌ Ferrichrome [periplasm]

499. Ferrichrome transport via ABC module, periplasmatic, EC 3.6.3.34
   ATP [cytosol] + Ferrichrome [periplasm] + Water [cytosol] → ADP [cytosol] + Ferrichrome [cytosol] + proton [cytosol] + hydrogenphosphate [cytosol]

500. Folate secretion, periplasmatic
   Folate [cytosol] → Folate [periplasm]

501. Folate diffusion extracellular to periplasm
   Folate [extracellular space] ⇌ Folate [periplasm]

502. Formate diffusion extracellular to periplasm
   Formate [extracellular space] ⇌ Formate [periplasm]

503. formate transport in via proton symport, periplasmatic
   Formate [periplasm] + proton [periplasm] ⇌ Formate [cytosol] + proton [cytosol]

504. D-Fructuronate diffusion extracellular to periplasm
   D-Fructuronate [extracellular space] ⇌ D-Fructuronate [periplasm]

505. D-fructuronate transport via proton symport, reversible, periplasmatic
   D-Fructuronate [periplasm] + proton [periplasm] ⇌ D-Fructuronate [cytosol] + proton [cytosol]

506. D-Fructose diffusion extracellular to periplasm
   D-Fructose [extracellular space] ⇌ D-Fructose [periplasm]

507. D-fructose transport via PEP:Pyr PTS, periplasmatic
   D-Fructose [periplasm] + Phosphoenolpyruvate [cytosol] → D-Fructose 1-phosphate [cytosol] + Pyruvate [cytosol]

508. L-Fucose 1-phosphate diffusion extracellular to periplasm
   L-Fucose 1-phosphate [extracellular space] ⇌ L-Fucose 1-phosphate [periplasm]

509. Fucose 1-phosphate transport via phosphate antiport, periplasmatic
   L-Fucose 1-phosphate [periplasm] + 2 hydrogenphosphate [cytosol] ⇌ L-Fucose 1-phosphate [cytosol] + 2 hydrogenphosphate [periplasm]

510. Fumarate diffusion extracellular to periplasm
   Fumarate [extracellular space] ⇌ Fumarate [periplasm]

511. Fumarate transport via proton symport (2 H), periplasmatic
   Fumarate [periplasm] + 2 proton [periplasm] → Fumarate [cytosol] + 2 proton [cytosol]

512. Fumarate transport via diffusion, periplasmatic
   Fumarate [cytosol] ⇌ Fumarate [periplasm]

513. fumarate irreversible transport via symport, periplasmatic
   Fumarate [periplasm] + proton [periplasm] → Fumarate [cytosol] + proton [cytosol]

514. fluvstatin-glucuronide diffusion extracellular to periplasm
   fluvstatin-glucuronide [extracellular space] ⇌ fluvstatin-glucuronide [periplasm]

515. Glucuronate transport in via proton symport fluvstatin-glucuronide, periplasmatic
   fluvstatin-glucuronide [periplasm] + proton [periplasm] → fluvstatin-glucuronide [cytosol] + proton [cytosol]

516. des-isopropyl-dihydro-fluvastatin-tetranor-glucuronide diffusion extracellular to periplasm
   des-isopropyl-dihydro-fluvastatin-tetranor-glucuronide [extracellular space] ⇌ des-isopropyl-dihydro-fluvastatin-tetranor-glucuronide [periplasm]

517. Glucuronate transport in via proton symport des-isopropyl-dihydro-fluvastatin-tetranor-glucuronide, periplasmatic
   des-isopropyl-dihydro-fluvastatin-tetranor-glucuronide [periplasm] + proton [periplasm] → des-isopropyl-dihydro-fluvastatin-tetranor-glucuronide [cytosol] + proton [cytosol]

518. beta-glucuronidase reaction product export des-isopropyl-dihydro-fluvastatin-tetranor, periplasmatic
   des-isopropyl-dihydro-fluvastatin-tetranor [cytosol] → des-isopropyl-dihydro-fluvastatin-tetranor [periplasm]

519. des-isopropyl-dihydro-fluvastatin-tetranor diffusion extracellular to periplasm
   des-isopropyl-dihydro-fluvastatin-tetranor [extracellular space] ⇌ des-isopropyl-dihydro-fluvastatin-tetranor [periplasm]

520. beta-glucuronidase reaction product export fluvastatin, periplasmatic
   fluvastatin [cytosol] → fluvastatin [periplasm]

521. fluvastatin diffusion extracellular to periplasm
   fluvastatin [extracellular space] ⇌ fluvastatin [periplasm]

522. D-Glucose 6-phosphate diffusion extracellular to periplasm
   D-Glucose 6-phosphate [extracellular space] ⇌ D-Glucose 6-phosphate [periplasm]

523. Glucose-6-phosphate transport via phosphate antiport, periplasmatic
   D-Glucose 6-phosphate [periplasm] + 2 hydrogenphosphate [cytosol] → D-Glucose 6-phosphate [cytosol] + 2 hydrogenphosphate [periplasm]

524. D-Galactonate diffusion extracellular to periplasm
   D-Galactonate [extracellular space] ⇌ D-Galactonate [periplasm]

525. D-galactonate transport via proton symport, reversible, periplasmatic
   D-Galactonate [periplasm] + proton [periplasm] ⇌ D-Galactonate [cytosol] + proton [cytosol]

526. D-Galactarate diffusion extracellular to periplasm
   D-Galactarate [extracellular space] ⇌ D-Galactarate [periplasm]

527. galactarate transport in via proton symport, periplasmatic
   D-Galactarate [periplasm] + proton [periplasm] ⇌ D-Galactarate [cytosol] + proton [cytosol]

528. galactitol diffusion extracellular to periplasm
   galactitol [extracellular space] ⇌ galactitol [periplasm]

529. Galactitol transport via PEP:Pyr PTS, periplasmatic
   galactitol [periplasm] + Phosphoenolpyruvate [cytosol] → Galactitol 1-phosphate [cytosol] + Pyruvate [cytosol]

530. galacturonate transport in via proton symport, periplasmatic
   D-Galacturonate [cytosol] + proton [cytosol] ⇌ D-Galacturonate [periplasm] + proton [periplasm]

531. D-Galacturonate diffusion extracellular to periplasm
   D-Galacturonate [extracellular space] ⇌ D-Galacturonate [periplasm]

532. D-Galactose diffusion extracellular to periplasm
   D-Galactose [extracellular space] ⇌ D-Galactose [periplasm]

533. D-galactose transport via ABC system, periplasmatic, EC 3.6.3.17
   ATP [cytosol] + D-Galactose [periplasm] + Water [cytosol] → ADP [cytosol] + D-Galactose [cytosol] + proton [cytosol] + hydrogenphosphate [cytosol]

534. Galactose Transport (Uniport), periplasmatic
   D-Galactose [periplasm] ⇌ D-Galactose [cytosol]

535. D-Galactose Transport via Proton Symport, periplasmatic
   D-Galactose [periplasm] + 2 proton [periplasm] → D-Galactose [cytosol] + 2 proton [cytosol]

536. D-Glucosamine diffusion extracellular to periplasm
   D-Glucosamine [extracellular space] ⇌ D-Glucosamine [periplasm]

537. D-glucosamine transport via PEP:Pyr PTS, periplasmatic
   D-Glucosamine [periplasm] + Phosphoenolpyruvate [cytosol] → D-Glucosamine 6-phosphate [cytosol] + Pyruvate [cytosol]

538. Glycocholate diffusion extracellular to periplasm
   glycocholate [extracellular space] ⇌ glycocholate [periplasm]

539. glucuronide-conjugate of 3-methoxy-acetaminophen diffusion extracellular to periplasm
   glucuronide-conjugate of 3-methoxy-acetaminophen [extracellular space] ⇌ glucuronide-conjugate of 3-methoxy-acetaminophen [periplasm]

540. Glucuronate transport in via proton symport glucuronide-conjugate of 3-methoxy-acetaminophen, periplasmatic
   glucuronide-conjugate of 3-methoxy-acetaminophen [periplasm] + proton [periplasm] → glucuronide-conjugate of 3-methoxy-acetaminophen [cytosol] + proton [cytosol]

541. D-gluconate diffusion extracellular to periplasm
   D-gluconate [extracellular space] ⇌ D-gluconate [periplasm]

542. D-gluconate transport via proton symport, reversible, periplasmatic
   D-gluconate [periplasm] + proton [periplasm] ⇌ D-gluconate [cytosol] + proton [cytosol]

543. D-glucarate(2-) diffusion extracellular to periplasm
   D-glucarate(2-) [extracellular space] ⇌ D-glucarate(2-) [periplasm]

544. glucarate transport in via proton symport, periplasmatic
   D-glucarate(2-) [periplasm] + proton [periplasm] ⇌ D-glucarate(2-) [cytosol] + proton [cytosol]

545. D-glucuronate diffusion extracellular to periplasm
   D-glucuronate [extracellular space] ⇌ D-glucuronate [periplasm]

546. glucuronate transport in via proton symport, periplasmatic
   D-glucuronate [periplasm] + proton [periplasm] ⇌ D-glucuronate [cytosol] + proton [cytosol]

547. D-glucose diffusion extracellular to periplasm
   D-glucose [extracellular space] ⇌ D-glucose [periplasm]

548. D-glucose transport via ABC system, periplasmatic, EC 3.6.3.17
   ATP [cytosol] + D-glucose [periplasm] + Water [cytosol] → ADP [cytosol] + D-glucose [cytosol] + proton [cytosol] + hydrogenphosphate [cytosol]

549. D-glucose transport via PEP:Pyr PTS, periplasmatic
   D-glucose [periplasm] + Phosphoenolpyruvate [cytosol] → D-Glucose 6-phosphate [cytosol] + Pyruvate [cytosol]

550. L-glutamine diffusion extracellular to periplasm
   L-glutamine [extracellular space] ⇌ L-glutamine [periplasm]

551. L-glutamine transport via ABC system, periplasmatic, EC 3.6.3.21
   ATP [cytosol] + L-glutamine [periplasm] + Water [cytosol] → ADP [cytosol] + L-glutamine [cytosol] + proton [cytosol] + hydrogenphosphate [cytosol]

552. L-glutamine reversible transport via proton symport, periplasmatic
   L-glutamine [periplasm] + proton [periplasm] ⇌ L-glutamine [cytosol] + proton [cytosol]

553. Galantamine Glucuronide diffusion extracellular to periplasm
   Galantamine Glucuronide [extracellular space] ⇌ Galantamine Glucuronide [periplasm]

554. Glucuronate transport in via proton symport Galantamine Glucuronide, periplasmatic
   Galantamine Glucuronide [periplasm] + proton [periplasm] → Galantamine Glucuronide [cytosol] + proton [cytosol]

555. beta-glucuronidase reaction product export Galantamine, periplasmatic
   Galantamine [cytosol] → Galantamine [periplasm]

556. Galantamine diffusion extracellular to periplasm
   Galantamine [extracellular space] ⇌ Galantamine [periplasm]

557. L-glutamate diffusion extracellular to periplasm
   L-glutamate [extracellular space] ⇌ L-glutamate [periplasm]

558. L-glutamate transport via ABC system, periplasmatic, EC 3.6.3.21
   ATP [cytosol] + L-glutamate [periplasm] + Water [cytosol] → ADP [cytosol] + L-glutamate [cytosol] + proton [cytosol] + hydrogenphosphate [cytosol]

559. L-glutamate transport in via proton symport, periplasmatic
   L-glutamate [periplasm] + proton [periplasm] → L-glutamate [cytosol] + proton [cytosol]

560. Major Facilitator (Mfs) Tcdb:2.A.18.6.3, periplasmatic
   L-glutamate [periplasm] + Sodium [periplasm] → L-glutamate [cytosol] + Sodium [cytosol]

561. Glycyl-L-asparagine diffusion extracellular to periplasm
   Glycyl-L-asparagine [extracellular space] ⇌ Glycyl-L-asparagine [periplasm]

562. Glycyl-L-asparagine transport via ABC system, periplasmatic
   ATP [cytosol] + Glycyl-L-asparagine [periplasm] + Water [cytosol] → ADP [cytosol] + Glycyl-L-asparagine [cytosol] + proton [cytosol] + hydrogenphosphate [cytosol]

563. Glycyl-L-aspartate diffusion extracellular to periplasm
   Glycyl-L-aspartate [extracellular space] ⇌ Glycyl-L-aspartate [periplasm]

564. Glycyl-L-aspartate transport via ABC system, periplasmatic
   ATP [cytosol] + Glycyl-L-aspartate [periplasm] + Water [cytosol] → ADP [cytosol] + Glycyl-L-aspartate [cytosol] + proton [cytosol] + hydrogenphosphate [cytosol]

565. glycine betaine diffusion extracellular to periplasm
   glycine betaine [extracellular space] ⇌ glycine betaine [periplasm]

566. Glycine betaine transport via ABC system, periplasmatic
   ATP [cytosol] + glycine betaine [periplasm] + Water [cytosol] → ADP [cytosol] + glycine betaine [cytosol] + proton [cytosol] + hydrogenphosphate [cytosol]

567. Glycine betaine transport via proton symport, reversible, periplasmatic
   glycine betaine [periplasm] + proton [periplasm] ⇌ glycine betaine [cytosol] + proton [cytosol]

568. Glycerol 3-phosphate diffusion extracellular to periplasm
   Glycerol 3-phosphate [extracellular space] ⇌ Glycerol 3-phosphate [periplasm]

569. sn-Glycerol 3-phosphate transport via ABC system, periplasmatic, EC 3.6.3.20
   ATP [cytosol] + Glycerol 3-phosphate [periplasm] + Water [cytosol] → ADP [cytosol] + Glycerol 3-phosphate [cytosol] + proton [cytosol] + hydrogenphosphate [cytosol]

570. glycerol-3-phosphate transport in via proton symport irreversible, periplasmatic
   Glycerol 3-phosphate [periplasm] + proton [periplasm] → Glycerol 3-phosphate [cytosol] + proton [cytosol]

571. glycolate diffusion extracellular to periplasm
   glycolate [extracellular space] ⇌ glycolate [periplasm]

572. glycolate transport via proton symport, reversible, periplasmatic
   glycolate [periplasm] + proton [periplasm] ⇌ glycolate [cytosol] + proton [cytosol]

573. Gly-Cys diffusion extracellular to periplasm
   Gly-Cys [extracellular space] ⇌ Gly-Cys [periplasm]

574. Gly-Cys ABC transporter, periplasmatic
   ATP [cytosol] + Gly-Cys [periplasm] + Water [cytosol] → ADP [cytosol] + Gly-Cys [cytosol] + proton [cytosol] + hydrogenphosphate [cytosol]

575. Glycerol diffusion extracellular to periplasm
   Glycerol [extracellular space] ⇌ Glycerol [periplasm]

576. Glycerol Transport via Channel, periplasmatic
   Glycerol [cytosol] ⇌ Glycerol [periplasm]

577. Glycyl-L-glutamine diffusion extracellular to periplasm
   Glycyl-L-glutamine [extracellular space] ⇌ Glycyl-L-glutamine [periplasm]

578. Glycyl-L-glutamine transport via ABC system, periplasmatic
   ATP [cytosol] + Glycyl-L-glutamine [periplasm] + Water [cytosol] → ADP [cytosol] + Glycyl-L-glutamine [cytosol] + proton [cytosol] + hydrogenphosphate [cytosol]

579. Glycyl-L-glutamate diffusion extracellular to periplasm
   Glycyl-L-glutamate [extracellular space] ⇌ Glycyl-L-glutamate [periplasm]

580. Glycyl-L-glutamate transport via ABC system, periplasmatic
   ATP [cytosol] + Glycyl-L-glutamate [periplasm] + Water [cytosol] → ADP [cytosol] + Glycyl-L-glutamate [cytosol] + proton [cytosol] + hydrogenphosphate [cytosol]

581. Glycylleucine diffusion extracellular to periplasm
   Glycylleucine [extracellular space] ⇌ Glycylleucine [periplasm]

582. Transport of Glycylleucine by the Apical Pept1 Amino Acid Transporters, periplasmatic
   Glycylleucine [periplasm] + proton [periplasm] → Glycylleucine [cytosol] + proton [cytosol]

583. Glycyl-L-methionine diffusion extracellular to periplasm
   Glycyl-L-methionine [extracellular space] ⇌ Glycyl-L-methionine [periplasm]

584. Glycyl-L-methionine transport via ABC system, periplasmatic
   ATP [cytosol] + Glycyl-L-methionine [periplasm] + Water [cytosol] → ADP [cytosol] + Glycyl-L-methionine [cytosol] + proton [cytosol] + hydrogenphosphate [cytosol]

585. Glycylphenylalanine diffusion extracellular to periplasm
   Glycylphenylalanine [extracellular space] ⇌ Glycylphenylalanine [periplasm]

586. Glycyl-L-phenylalanine transport via ABC system, periplasmatic
   ATP [cytosol] + Glycylphenylalanine [periplasm] + Water [cytosol] → ADP [cytosol] + Glycylphenylalanine [cytosol] + proton [cytosol] + hydrogenphosphate [cytosol]

587. Glycylproline diffusion extracellular to periplasm
   Glycylproline [extracellular space] ⇌ Glycylproline [periplasm]

588. Glycyl-L-proline transport via ABC system, periplasmatic
   ATP [cytosol] + Glycylproline [periplasm] + Water [cytosol] → ADP [cytosol] + Glycylproline [cytosol] + proton [cytosol] + hydrogenphosphate [cytosol]

589. Glycyl-L-tyrosine diffusion extracellular to periplasm
   Glycyl-L-tyrosine [extracellular space] ⇌ Glycyl-L-tyrosine [periplasm]

590. Glycyl-L-tyrosine transport via ABC system, periplasmatic
   ATP [cytosol] + Glycyl-L-tyrosine [periplasm] + Water [cytosol] → ADP [cytosol] + Glycyl-L-tyrosine [cytosol] + proton [cytosol] + hydrogenphosphate [cytosol]

591. Glycine diffusion extracellular to periplasm
   Glycine [extracellular space] ⇌ Glycine [periplasm]

592. Glycine Reversible Transport via Proton Symport, periplasmatic
   Glycine [periplasm] + proton [periplasm] ⇌ Glycine [cytosol] + proton [cytosol]

593. Gemfibrozil 1-O-Beta-Glucuronide diffusion extracellular to periplasm
   Gemfibrozil 1-O-Beta-Glucuronide [extracellular space] ⇌ Gemfibrozil 1-O-Beta-Glucuronide [periplasm]

594. Glucuronate transport in via proton symport Gemfibrozil 1-O-Beta-Glucuronide, periplasmatic
   Gemfibrozil 1-O-Beta-Glucuronide [periplasm] + proton [periplasm] → Gemfibrozil 1-O-Beta-Glucuronide [cytosol] + proton [cytosol]

595. M3 Glucuronide diffusion extracellular to periplasm
   M3 Glucuronide [extracellular space] ⇌ M3 Glucuronide [periplasm]

596. Glucuronate transport in via proton symport M3 Glucuronide, periplasmatic
   M3 Glucuronide [periplasm] + proton [periplasm] → M3 Glucuronide [cytosol] + proton [cytosol]

597. beta-glucuronidase reaction product export Gemfibrozil M3 (Benzoic Acid Metabolite), periplasmatic
   Gemfibrozil M3 (Benzoic Acid Metabolite) [cytosol] → Gemfibrozil M3 (Benzoic Acid Metabolite) [periplasm]

598. Gemfibrozil M3 (Benzoic Acid Metabolite) diffusion extracellular to periplasm
   Gemfibrozil M3 (Benzoic Acid Metabolite) [extracellular space] ⇌ Gemfibrozil M3 (Benzoic Acid Metabolite) [periplasm]

599. M2 Glucuronide diffusion extracellular to periplasm
   M2 Glucuronide [extracellular space] ⇌ M2 Glucuronide [periplasm]

600. Glucuronate transport in via proton symport M2 Glucuronide, periplasmatic
   M2 Glucuronide [periplasm] + proton [periplasm] → M2 Glucuronide [cytosol] + proton [cytosol]

601. beta-glucuronidase reaction product export Gemfibrozil M2 (Benzyl Alcohol Metabolite), periplasmatic
   Gemfibrozil M2 (Benzyl Alcohol Metabolite) [cytosol] → Gemfibrozil M2 (Benzyl Alcohol Metabolite) [periplasm]

602. Gemfibrozil M2 (Benzyl Alcohol Metabolite) diffusion extracellular to periplasm
   Gemfibrozil M2 (Benzyl Alcohol Metabolite) [extracellular space] ⇌ Gemfibrozil M2 (Benzyl Alcohol Metabolite) [periplasm]

603. M1 Glucuronide diffusion extracellular to periplasm
   M1 Glucuronide [extracellular space] ⇌ M1 Glucuronide [periplasm]

604. Glucuronate transport in via proton symport M1 Glucuronide, periplasmatic
   M1 Glucuronide [periplasm] + proton [periplasm] → M1 Glucuronide [cytosol] + proton [cytosol]

605. beta-glucuronidase reaction product export Gemfibrozil M1 (4-Ring Hydroxylated Metabolite), periplasmatic
   Gemfibrozil M1 (4-Ring Hydroxylated Metabolite) [cytosol] → Gemfibrozil M1 (4-Ring Hydroxylated Metabolite) [periplasm]

606. Gemfibrozil M1 (4-Ring Hydroxylated Metabolite) diffusion extracellular to periplasm
   Gemfibrozil M1 (4-Ring Hydroxylated Metabolite) [extracellular space] ⇌ Gemfibrozil M1 (4-Ring Hydroxylated Metabolite) [periplasm]

607. beta-glucuronidase reaction product export Gemfibrozil, periplasmatic
   Gemfibrozil [cytosol] → Gemfibrozil [periplasm]

608. Gemfibrozil diffusion extracellular to periplasm
   Gemfibrozil [extracellular space] ⇌ Gemfibrozil [periplasm]

609. Guanosine diffusion extracellular to periplasm
   Guanosine [extracellular space] ⇌ Guanosine [periplasm]

610. Guanosine Transport in via Proton Symport Reversible, periplasmatic
   Guanosine [periplasm] + proton [periplasm] ⇌ Guanosine [cytosol] + proton [cytosol]

611. glucuronide-thiomethyl-acetaminophen conjugate diffusion extracellular to periplasm
   glucuronide-thiomethyl-acetaminophen conjugate [extracellular space] ⇌ glucuronide-thiomethyl-acetaminophen conjugate [periplasm]

612. Glucuronate transport in via proton symport glucuronide-thiomethyl-acetaminophen conjugate, periplasmatic
   glucuronide-thiomethyl-acetaminophen conjugate [periplasm] + proton [periplasm] → glucuronide-thiomethyl-acetaminophen conjugate [cytosol] + proton [cytosol]

613. Water diffusion extracellular to periplasm
   Water [extracellular space] ⇌ Water [periplasm]

614. H2O Transport via Diffusion, periplasmatic
   Water [periplasm] ⇌ Water [cytosol]

615. hydrogen transport, periplasmatic
   Hydrogen [cytosol] ⇌ Hydrogen [periplasm]

616. Hydrogen diffusion extracellular to periplasm
   Hydrogen [extracellular space] ⇌ Hydrogen [periplasm]

617. Hexadecanoate (n-C16:0) diffusion extracellular to periplasm
   Hexadecanoate (n-C16:0) [extracellular space] ⇌ Hexadecanoate (n-C16:0) [periplasm]

618. Hexadecanoate transport via proton symport, periplasmatic
   proton [periplasm] + Hexadecanoate (n-C16:0) [periplasm] → proton [cytosol] + Hexadecanoate (n-C16:0) [cytosol]

619. hexanesulfonate diffusion extracellular to periplasm
   hexanesulfonate [extracellular space] ⇌ hexanesulfonate [periplasm]

620. hexanesulfonate transport via ABC system, periplasmatic
   ATP [cytosol] + Water [cytosol] + hexanesulfonate [periplasm] → ADP [cytosol] + proton [cytosol] + hexanesulfonate [cytosol] + hydrogenphosphate [cytosol]

621. Mercury (Hg+2) ABC transporter, periplasmatic
   ATP [cytosol] + Water [cytosol] + Hg2+ [cytosol] → ADP [cytosol] + proton [cytosol] + Hg2+ [periplasm] + hydrogenphosphate [cytosol]

622. Hg2+ diffusion extracellular to periplasm
   Hg2+ [extracellular space] ⇌ Hg2+ [periplasm]

623. L-histidine diffusion extracellular to periplasm
   L-histidine [extracellular space] ⇌ L-histidine [periplasm]

624. L-histidine transport via ABC system, periplasmatic, EC 3.6.3.21
   ATP [cytosol] + Water [cytosol] + L-histidine [periplasm] → ADP [cytosol] + proton [cytosol] + L-histidine [cytosol] + hydrogenphosphate [cytosol]

625. L-histidine reversible transport via proton symport, periplasmatic
   proton [periplasm] + L-histidine [periplasm] ⇌ proton [cytosol] + L-histidine [cytosol]

626. Hesperetin 3,7-Diglucuronide diffusion extracellular to periplasm
   Hesperetin 3,7-Diglucuronide [extracellular space] ⇌ Hesperetin 3,7-Diglucuronide [periplasm]

627. Glucuronate transport in via proton symport Hesperetin 3 7-Diglucuronide, periplasmatic
   proton [periplasm] + Hesperetin 3,7-Diglucuronide [periplasm] → proton [cytosol] + Hesperetin 3,7-Diglucuronide [cytosol]

628. Hesperetin 3-O-Glucuronide 7-Sulfate diffusion extracellular to periplasm
   Hesperetin 3-O-Glucuronide 7-Sulfate [extracellular space] ⇌ Hesperetin 3-O-Glucuronide 7-Sulfate [periplasm]

629. Glucuronate transport in via proton symport Hesperetin 3-O-Glucuronide 7-Sulfate, periplasmatic
   proton [periplasm] + Hesperetin 3-O-Glucuronide 7-Sulfate [periplasm] → proton [cytosol] + Hesperetin 3-O-Glucuronide 7-Sulfate [cytosol]

630. Hesperetin 3-O-Glucuronide (Aglycone Of Hesperidin) diffusion extracellular to periplasm
   Hesperetin 3-O-Glucuronide (Aglycone Of Hesperidin) [extracellular space] ⇌ Hesperetin 3-O-Glucuronide (Aglycone Of Hesperidin) [periplasm]

631. Glucuronate transport in via proton symport Hesperetin 3-O-Glucuronide (Aglycone Of Hesperidin), periplasmatic
   proton [periplasm] + Hesperetin 3-O-Glucuronide (Aglycone Of Hesperidin) [periplasm] → proton [cytosol] + Hesperetin 3-O-Glucuronide (Aglycone Of Hesperidin) [cytosol]

632. beta-glucuronidase reaction product export Hesperetin 3-O-Glucuronide (Aglycone Of Hesperidin), periplasmatic
   Hesperetin 3-O-Glucuronide (Aglycone Of Hesperidin) [cytosol] → Hesperetin 3-O-Glucuronide (Aglycone Of Hesperidin) [periplasm]

633. beta-glucuronidase reaction product export Hesperetin 3-O-Sulfate, periplasmatic
   Hesperetin 3-O-Sulfate [cytosol] → Hesperetin 3-O-Sulfate [periplasm]

634. Hesperetin 3-O-Sulfate diffusion extracellular to periplasm
   Hesperetin 3-O-Sulfate [extracellular space] ⇌ Hesperetin 3-O-Sulfate [periplasm]

635. Hesperetin 7-O-Glucuronide 3-Sulfate diffusion extracellular to periplasm
   Hesperetin 7-O-Glucuronide 3-Sulfate [extracellular space] ⇌ Hesperetin 7-O-Glucuronide 3-Sulfate [periplasm]

636. Glucuronate transport in via proton symport Hesperetin 7-O-Glucuronide 3-Sulfate, periplasmatic
   proton [periplasm] + Hesperetin 7-O-Glucuronide 3-Sulfate [periplasm] → proton [cytosol] + Hesperetin 7-O-Glucuronide 3-Sulfate [cytosol]

637. Hesperetin 7-O-Glucuronide (Aglycone Of Hesperidin) diffusion extracellular to periplasm
   Hesperetin 7-O-Glucuronide (Aglycone Of Hesperidin) [extracellular space] ⇌ Hesperetin 7-O-Glucuronide (Aglycone Of Hesperidin) [periplasm]

638. Glucuronate transport in via proton symport Hesperetin 7-O-Glucuronide (Aglycone Of Hesperidin), periplasmatic
   proton [periplasm] + Hesperetin 7-O-Glucuronide (Aglycone Of Hesperidin) [periplasm] → proton [cytosol] + Hesperetin 7-O-Glucuronide (Aglycone Of Hesperidin) [cytosol]

639. beta-glucuronidase reaction product export Hesperetin 7-O-Glucuronide (Aglycone Of Hesperidin), periplasmatic
   Hesperetin 7-O-Glucuronide (Aglycone Of Hesperidin) [cytosol] → Hesperetin 7-O-Glucuronide (Aglycone Of Hesperidin) [periplasm]

640. beta-glucuronidase reaction product export Hesperetin 7-O-Sulfate, periplasmatic
   Hesperetin 7-O-Sulfate [cytosol] → Hesperetin 7-O-Sulfate [periplasm]

641. Hesperetin 7-O-Sulfate diffusion extracellular to periplasm
   Hesperetin 7-O-Sulfate [extracellular space] ⇌ Hesperetin 7-O-Sulfate [periplasm]

642. beta-glucuronidase reaction product export Hesperetin, periplasmatic
   Hesperetin [cytosol] → Hesperetin [periplasm]

643. Hesperetin diffusion extracellular to periplasm
   Hesperetin [extracellular space] ⇌ Hesperetin [periplasm]

644. Hypoxanthine diffusion extracellular to periplasm
   Hypoxanthine [extracellular space] ⇌ Hypoxanthine [periplasm]

645. Hypoxanthine transport irreversible, periplasmatic
   Hypoxanthine [periplasm] → Hypoxanthine [cytosol]

646. proton diffusion extracellular to periplasm
   proton [extracellular space] ⇌ proton [periplasm]

647. ibuprofen acyl glucuronide diffusion extracellular to periplasm
   ibuprofen acyl glucuronide [extracellular space] ⇌ ibuprofen acyl glucuronide [periplasm]

648. Glucuronate transport in via proton symport ibuprofen acyl glucuronide, periplasmatic
   proton [periplasm] + ibuprofen acyl glucuronide [periplasm] → proton [cytosol] + ibuprofen acyl glucuronide [cytosol]

649. beta-glucuronidase reaction product export ibuprofen-S, periplasmatic
   ibuprofen-S [cytosol] → ibuprofen-S [periplasm]

650. ibuprofen-S diffusion extracellular to periplasm
   ibuprofen-S [extracellular space] ⇌ ibuprofen-S [periplasm]

651. L-Idonate diffusion extracellular to periplasm
   L-Idonate [extracellular space] ⇌ L-Idonate [periplasm]

652. L-idonate transport via proton symport, reversible, periplasmatic, EC 3.6.3
   proton [periplasm] + L-Idonate [periplasm] ⇌ proton [cytosol] + L-Idonate [cytosol]

653. L-isoleucine diffusion extracellular to periplasm
   L-isoleucine [extracellular space] ⇌ L-isoleucine [periplasm]

654. L-isoleucine transport via ABC system, periplasmatic
   ATP [cytosol] + Water [cytosol] + L-isoleucine [periplasm] → ADP [cytosol] + proton [cytosol] + L-isoleucine [cytosol] + hydrogenphosphate [cytosol]

655. L-isoleucine reversible transport via proton symport, periplasmatic
   proton [periplasm] + L-isoleucine [periplasm] ⇌ proton [cytosol] + L-isoleucine [cytosol]

656. Indomethacin Glucuronide diffusion extracellular to periplasm
   Indomethacin Glucuronide [extracellular space] ⇌ Indomethacin Glucuronide [periplasm]

657. Glucuronate transport in via proton symport Indomethacin Glucuronide, periplasmatic
   proton [periplasm] + Indomethacin Glucuronide [periplasm] → proton [cytosol] + Indomethacin Glucuronide [cytosol]

658. beta-glucuronidase reaction product export Indomethacin, periplasmatic
   Indomethacin [cytosol] → Indomethacin [periplasm]

659. Indomethacin diffusion extracellular to periplasm
   Indomethacin [extracellular space] ⇌ Indomethacin [periplasm]

660. indole-3-acetate diffusion extracellular to periplasm
   indole-3-acetate [extracellular space] ⇌ indole-3-acetate [periplasm]

661. Indole-3-acetate transport in via proton symport reversible, periplasmatic
   proton [periplasm] + indole-3-acetate [periplasm] ⇌ proton [cytosol] + indole-3-acetate [cytosol]

662. Indole diffusion extracellular to periplasm
   Indole [extracellular space] ⇌ Indole [periplasm]

663. Indole transport via proton symport, reversible, periplasmatic
   proton [periplasm] + Indole [periplasm] ⇌ proton [cytosol] + Indole [cytosol]

664. Inosine diffusion extracellular to periplasm
   Inosine [extracellular space] ⇌ Inosine [periplasm]

665. Inosine Transport in via Proton Symport, Reversible, periplasmatic
   proton [periplasm] + Inosine [periplasm] ⇌ proton [cytosol] + Inosine [cytosol]

666. Indanyl Glucuronide M1 diffusion extracellular to periplasm
   Indanyl Glucuronide M1 [extracellular space] ⇌ Indanyl Glucuronide M1 [periplasm]

667. Glucuronate transport in via proton symport Indanyl Glucuronide M1, periplasmatic
   proton [periplasm] + Indanyl Glucuronide M1 [periplasm] → proton [cytosol] + Indanyl Glucuronide M1 [cytosol]

668. beta-glucuronidase reaction product export Indinavir, periplasmatic
   Indinavir [cytosol] → Indinavir [periplasm]

669. Indinavir diffusion extracellular to periplasm
   Indinavir [extracellular space] ⇌ Indinavir [periplasm]

670. Isethionic acid diffusion extracellular to periplasm
   Isethionic acid [extracellular space] ⇌ Isethionic acid [periplasm]

671. isethionate transport via ABC system, periplasmatic
   ATP [cytosol] + Water [cytosol] + Isethionic acid [periplasm] → ADP [cytosol] + proton [cytosol] + Isethionic acid [cytosol] + hydrogenphosphate [cytosol]

672. Isoniazid diffusion extracellular to periplasm
   Isoniazid [extracellular space] ⇌ Isoniazid [periplasm]

673. Isoniazid permease, periplasmatic
   Isoniazid [periplasm] ⇌ Isoniazid [cytosol]

674. Isosorbide 5-Mononitrate 2-Beta-D-Glucuronide diffusion extracellular to periplasm
   Isosorbide 5-Mononitrate 2-Beta-D-Glucuronide [extracellular space] ⇌ Isosorbide 5-Mononitrate 2-Beta-D-Glucuronide [periplasm]

675. Glucuronate transport in via proton symport Isosorbide 5-Mononitrate 2-Beta-D-Glucuronide, periplasmatic
   proton [periplasm] + Isosorbide 5-Mononitrate 2-Beta-D-Glucuronide [periplasm] → proton [cytosol] + Isosorbide 5-Mononitrate 2-Beta-D-Glucuronide [cytosol]